One subsystem of AGORA2 Streptococcus pneumoniae GA13856, a genome-scale metabolic model of Streptococcus pneumoniae GA13856, version 2.01: 11 reactions and 12 genes.

1. 3-deoxy-D-arabino-heptulosonate 7-phosphate synthetase, EC 4.1.2.15
   D-Erythrose 4-phosphate + H2O + Phosphoenolpyruvate → 2-Dehydro-3-deoxy-D-arabino-heptonate 7-phosphate + phosphate  (cytosol)
   Genes: unknown gene and (SPAR34_RS10605 or SPAR34_RS10600) and unknown gene

2. 3-dehydroquinate synthase, EC 4.2.3.4
   2-Dehydro-3-deoxy-D-arabino-heptonate 7-phosphate → 3-Dehydroquinate + phosphate  (cytosol)
   Genes: SPAR34_RS09160

3. 3-dehydroquinate dehydratase, irreversible, EC 4.2.1.10
   3-Dehydroquinate → 3-Dehydroshikimate + H2O  (cytosol)
   Genes: SPAR34_RS09170

4. shikimate dehydrogenase, EC 1.1.1.25
   3-Dehydroshikimate + H+ + NADPH ⇌ NADP+ + Shikimate  (cytosol)
   Genes: SPAR34_RS09165

5. shikimate kinase, EC 2.7.1.71
   ATP + Shikimate → ADP + H+ + Shikimate 5-phosphate  (cytosol)
   Genes: 760775.3.1248_1.peg

6. 3-phosphoshikimate 1-carboxyvinyltransferase, EC 2.5.1.19
   Phosphoenolpyruvate + Shikimate 5-phosphate ⇌ 5-O-(1-Carboxyvinyl)-3-phosphoshikimate + phosphate  (cytosol)
   Genes: 760775.3.1249_6.peg

7. chorismate synthase, EC 4.2.3.5
   5-O-(1-Carboxyvinyl)-3-phosphoshikimate → chorismate + phosphate  (cytosol)
   Genes: 760775.3.1252.peg

8. chorismate mutase, EC 5.4.99.5
   chorismate → Prephenate  (cytosol)
   Genes: 760775.3.1190_10.peg

9. L-arogenate:2-oxoglutarate aminotransferase, EC 2.6.1.57
   L-Arogenate + Oxaloacetate ⇌ L-aspartate + Prephenate  (cytosol)
   Genes: 760775.3.1416_21.peg or 760775.3.21_18.peg

10. prephenate dehydratase, EC 4.2.1.51
   H+ + Prephenate → CO2 + H2O + keto-phenylpyruvate  (cytosol)
   Genes: 760775.3.1247_13.peg

11. Phenylalanine Transaminase, EC 2.6.1.1, 2.6.1.42, 2.6.1.5, 2.6.1.57, 2.6.1.58, 2.6.1.9
   2-Oxoglutarate + L-phenylalanine ⇌ L-glutamate + keto-phenylpyruvate  (cytosol)
   Genes: 760775.3.1416_21.peg or 760775.3.21_18.peg

Genes: 760775.3.1190_10.peg, 760775.3.1252.peg, SPAR34_RS10605, SPAR34_RS10600, SPAR34_RS09160, SPAR34_RS09170, 760775.3.1416_21.peg, 760775.3.21_18.peg, 760775.3.1247_13.peg, 760775.3.1249_6.peg, SPAR34_RS09165, 760775.3.1248_1.peg

Subsystem: Phenylalanine metabolism